One subsystem of zhow (y1zh2/the-GEM-of-Kosakonia), a genome-scale metabolic model of an organism or community that the file does not name: 7 reactions and 1 gene.
The model file names no subsystems; reactions are grouped by the subsystem or pathway that their identifiers have in BiGG, VMH, KEGG or MetaCyc, so a group may be only a fragment of its pathway.

- 4-Hydroxyphenylacetate + FADH2 + O2 => 3-4-Dihydroxyphenylacetate + FAD + H2O in the cytosol. 4 hydroxyphenylacetate 3 monooxygenase FADH2 (EC 1.14.14.9), no gene assigned. MetaNetX MNXR95018.
- 3-4-Dihydroxyphenylacetate + O2 => 2-Hydroxy-5-carboxymethylmuconate-Semialdehyde + H+ in the cytosol. 3 4 dihydroxyphenylacetate 2 3 dioxygenase (EC 1.13.11.15), no gene assigned. Rhea 15633, 15634; KEGG R03303; MetaNetX MNXR94835.
- 2-Hydroxy-5-carboxymethylmuconate-Semialdehyde + H2O + NAD+ => 5-Carboxymethyl-2-hydroxymuconate + 2 H+ + NADH in the cytosol. 4 carboxy 2 hydroxymuconate 6 semialdehyde dehydrogenase (EC 1.1.1.312, 1.2.1.60), no gene assigned. Rhea 15681, 15682; KEGG R04418; MetaNetX MNXR94997.
- 5-Carboxymethyl-2-hydroxymuconate => 5-Carboxy-2-oxohept-3-enedioate in the cytosol. 5 carboxymethyl 2 hydroxymuconate delta isomerase (EC 5.3.3.10), no gene assigned. KEGG R04379; MetaNetX MNXR142618.
- 5-Carboxy-2-oxohept-3-enedioate + H+ => 2-Hydroxyhepta-2-4-dienedioate + CO2 in the cytosol. 5 carboxy 2 oxohept 3 enedioate decarboxylation, encoded by orf00667. MetaNetX MNXR142617.
- 2-Hydroxyhepta-2-4-dienedioate + H2O => 4-Hydroxy-2-ketopimelate in the cytosol. 2hh24dd hydratase, no gene assigned. MetaNetX MNXR94799.
- 4-Hydroxy-2-ketopimelate => Pyruvate + Succinic semialdehyde in the cytosol. 4h2kpi Lyase (EC 4.1.2.52), no gene assigned. Rhea 25788, 25789; KEGG R01645; MetaNetX MNXR95000.

Subsystem: 4 hydroxyphenylacetate catabolism